One subsystem of Model Exported from COBRA Toolbox (CarolinSchulte/bacteroid-metabolism), a genome-scale metabolic model of an organism or community that the file does not name: 14 reactions and 25 genes.

reaction | equation | compartment | EC | gene rule | PMID
H2O diffusion | H2O [extracellular_0] <-> H2O [cytosol_0] | several | - | - | -
CO2 diffusion | CO2 [extracellular_0] <-> CO2 [cytosol_0] | several | - | - | -
O2 diffusion | O2 [extracellular_0] <-> O2 [cytosol_0] | several | - | - | -
inorganic phosphate transport via ABC transporter | H2O [cytosol_0] + ATP [cytosol_0] + Phosphate [extracellular_0] -> ADP [cytosol_0] + 2 Phosphate [cytosol_0] + H+ [cytosol_0] | several | 3.6.3.27 | RL_RS02850 and RL_RS02855 and RL_RS02860 and RL_RS02865 | -
L-glutamate transport via ABC transporter | H2O [cytosol_0] + ATP [cytosol_0] + L-Glutamate [extracellular_0] -> ADP [cytosol_0] + Phosphate [cytosol_0] + L-Glutamate [cytosol_0] + H+ [cytosol_0] | several | 3.6.3.21 | ((RL_RS18225 or RL_RS19315) and RL_RS19325 and RL_RS19330 and RL_RS19335 and RL_RS19340) or (RL_RS11425 and RL_RS11410 and RL_RS11415 and RL_RS11420) | -
L-leucine transport via ABC transporter | H2O [cytosol_0] + ATP [cytosol_0] + L-Leucine [extracellular_0] -> ADP [cytosol_0] + Phosphate [cytosol_0] + H+ [cytosol_0] + L-Leucine [cytosol_0] | several | 3.6.3.22 | ((RL_RS18225 or RL_RS19315) and RL_RS19325 and RL_RS19330 and RL_RS19335 and RL_RS19340) or (RL_RS11425 and RL_RS11410 and RL_RS11415 and RL_RS11420) | -
L-histidine transport via ABC transporter | H2O [cytosol_0] + ATP [cytosol_0] + L-Histidine [extracellular_0] -> ADP [cytosol_0] + Phosphate [cytosol_0] + H+ [cytosol_0] + L-Histidine [cytosol_0] | several | 3.6.3.21 | ((RL_RS18225 or RL_RS19315) and RL_RS19325 and RL_RS19330 and RL_RS19335 and RL_RS19340) or (RL_RS11425 and RL_RS11410 and RL_RS11415 and RL_RS11420) | -
homoserine transport via ABC transporter | H2O [cytosol_0] + ATP [cytosol_0] + L-Homoserine [extracellular_0] -> ADP [cytosol_0] + Phosphate [cytosol_0] + H+ [cytosol_0] + L-Homoserine [cytosol_0] | several | - | RL_RS25575 and RL_RS25580 and RL_RS25585 and RL_RS25590 | -
sulfate transport via ABC transporter | H2O [cytosol_0] + ATP [cytosol_0] + Sulfate [extracellular_0] -> ADP [cytosol_0] + Phosphate [cytosol_0] + Sulfate [cytosol_0] + H+ [cytosol_0] | several | 3.6.3.25 | RL_RS31640 and RL_RS31630 and RL_RS31645 and RL_RS31635 | -
diffusion of fixed NH3 | NH3 [cytosol_0] <-> NH3 [extracellular_0] | several | - | - | -
diffusion of N2 gas | N2 [extracellular_0] <-> N2 [cytosol_0] | several | - | - | -
H2 gas diffusion | H2 [extracellular_0] <-> H2 [cytosol_0] | several | - | - | -
L-malate transport via proton symport | 2 H+ [extracellular_0] + L-Malate [extracellular_0] <-> 2 H+ [cytosol_0] + L-Malate [cytosol_0] | several | - | RL_RS17640 and RL_RS17645 and RL_RS17650 | -
succinate transport via proton symport | Succinate [extracellular_0] + 2 H+ [extracellular_0] <-> Succinate [cytosol_0] + 2 H+ [cytosol_0] | several | - | RL_RS17640 and RL_RS17645 and RL_RS17650 | -

Genes: RL_RS02850, RL_RS02855, RL_RS02860, RL_RS02865, RL_RS18225, RL_RS19315, RL_RS19325, RL_RS19330, RL_RS19335, RL_RS19340, RL_RS11425, RL_RS11410, RL_RS11415, RL_RS11420, RL_RS25575, RL_RS25580, RL_RS25585, RL_RS25590, RL_RS31640, RL_RS31630, RL_RS31645, RL_RS31635, RL_RS17640, RL_RS17645, RL_RS17650

Subsystem: Transport reactions